Bacterial chemotaxis - Edwardsiella sp. EA181011
KEGG pathway edw02030
Organism: Edwardsiella sp. EA181011 (Prokaryotes > Bacteria > Enterobacteria > Edwardsiella)
Derived from the reference map by orthology, which does not show that the pathway is active here.
Only part of this genome's gene assignments is listed here.
Class: Cellular Processes > Cell motility

Interactions and regulation (reference wiring, genes placed by orthology)
  Key: -> activation, -| inhibition, => induced expression, =| repressed expression, --- binding, -+- dissociation, ..> indirect effect, -/- lost interaction, ... state change.
  QY76_13235 [cheA] -> QY76_13205 [cheY]; QY76_13210 [cheB] (phosphorylation)
  QY76_13210 [cheB] -> QY76_03650 [mcp] group (QY76_03650 [mcp], QY76_03495 [tsr], QY76_05965 [tsr], QY76_08875 [tsr], QY76_13225 [tsr], QY76_13220 [tap]) (demethylation, inhibition)
  QY76_03650 [mcp] group -> the complex of QY76_13230 [cheW] + QY76_13235 [cheA]
  QY76_13205 [cheY] ..> the complex of fliN + fliM + fliG
  the complex of fliN + fliM + fliG ..> the complex of QY76_13245 [motA] + motB
  QY76_13215 [cheR] -> QY76_03650 [mcp] group (methylation, inhibition)
  QY76_13200 [cheZ] -| QY76_13205 [cheY] (dephosphorylation)
  fliN -| QY76_13205 [cheY] (dephosphorylation)
  Maltose -> malE
  D-Ribose -> QY76_02960 [rbsB]
  Dipeptide -> QY76_03530 [dppA]
  QY76_03530 [dppA] -> QY76_13220 [tap]
  QY76_13220 [tap] -> the complex of QY76_13230 [cheW] + QY76_13235 [cheA]
  Serine -> QY76_03495 [tsr] group (QY76_03495 [tsr], QY76_05965 [tsr], QY76_08875 [tsr], QY76_13225 [tsr])
  QY76_03495 [tsr] group -> the complex of QY76_13230 [cheW] + QY76_13235 [cheA]

Genes
  QY76_13215: chemotaxis protein CheR [K00575; EC 2.1.1.80]
  fliG (QY76_09600): flagellar motor switch protein G [K02410]
  fliM (QY76_09570): flagellar motor switch protein FliM [K02416]
  fliN (QY76_09565): flagellar motor switch protein FliN [K02417]
  QY76_13245: flagellar motor protein MotA [K02556]
  motB (QY76_13240): flagellar motor protein MotB [K02557]
  QY76_03650: chemotaxis protein [K03406]
  QY76_13235: chemotaxis protein CheA [K03407; EC 2.7.13.3]
  QY76_13230: chemotaxis protein CheW [K03408]
  QY76_13210: chemotaxis protein [K03412; EC 3.1.1.61, 3.5.1.44]
  QY76_13205: chemotaxis protein CheY [K03413]
  QY76_13200: chemotaxis protein CheZ [K03414]
  QY76_03495: chemotaxis protein [K05874]
  QY76_05965: chemotaxis protein [K05874]
  QY76_08875: chemotaxis protein [K05874]
  QY76_13225: chemotaxis protein [K05874]
  QY76_13220: methyl-accepting protein IV [K05877]
  malE (QY76_01770): maltose/maltodextrin transport system substrate-binding protein [K10108]
  QY76_02960: D-ribose transporter subunit RbsB [K10439]
  QY76_03530: peptide ABC transporter substrate-binding protein [K12368]
